Biosynthesis of secondary metabolites - Prevotella bivia (part 1 of 2)
KEGG pathway pbiv01110
Organism: Prevotella bivia (Prokaryotes > Bacteria > Bacteroidota > Prevotella)
Projected from a reference pathway through KEGG orthologs, so not all of it need apply to this organism.
Class: Pathway map

[dTDP-L-Rha biosynthesis, Glc-1P => dTDP-L-Rha (module M00793, complete in this genome)]
Step 1: D-Glucose 1-phosphate <=> dTDP-glucose. dTTP + D-Glucose 1-phosphate <=> Diphosphate + dTDP-glucose (R02328, EC 2.7.7.24). Catalysed by glucose-1-phosphate thymidylyltransferase: rfbA (QP022_05535).
Step 2: dTDP-glucose <=> dTDP-4-oxo-6-deoxy-D-glucose. dTDP-glucose <=> dTDP-4-oxo-6-deoxy-D-glucose + H2O (R06513, EC 4.2.1.46). Catalysed by dTDP-glucose 4,6-dehydratase: rfbB (QP022_07780).
Step 3: dTDP-4-oxo-6-deoxy-D-glucose <=> dTDP-4-dehydro-beta-L-rhamnose (R06514, EC 5.1.3.13). Catalysed by dTDP-4-dehydrorhamnose 3,5-epimerase: rfbC (QP022_05775).
Step 4: dTDP-4-dehydro-beta-L-rhamnose <=> dTDP-L-rhamnose. dTDP-L-rhamnose + NADP+ <=> dTDP-4-dehydro-beta-L-rhamnose + NADPH + H+ (R02777, EC 1.1.1.133). Catalysed by dTDP-4-dehydrorhamnose reductase: rfbD (QP022_00375).

[Cysteine biosynthesis, serine => cysteine (module M00021, complete in this genome)]
Step 1: L-Serine <=> O-Acetyl-L-serine. L-Serine + Acetyl-CoA <=> O-Acetyl-L-serine + CoA (R00586, EC 2.3.1.30). Catalysed by serine O-acetyltransferase: QP022_06640.
Step 2: O-Acetyl-L-serine + Hydrogen sulfide <=> L-Cysteine. O-Acetyl-L-serine + Hydrogen sulfide <=> L-Cysteine + Acetate (R00897, EC 2.5.1.47). Catalysed by cysteine synthase: cysK (QP022_09250).

[Riboflavin biosynthesis, plants and bacteria, GTP => riboflavin/FMN/FAD (module M00125, partly present)]
Step 1: GTP <=> 2,5-Diamino-6-(5-phospho-D-ribosylamino)pyrimidin-4(3H)-one. GTP + 4 H2O <=> Formate + 2,5-Diamino-6-(5-phospho-D-ribosylamino)pyrimidin-4(3H)-one + 2 Orthophosphate (R00425, EC 3.5.4.25). Catalysed by 3,4-dihydroxy 2-butanone 4-phosphate synthase / GTP cyclohydrolase II: QP022_09390.
Step 2: 2,5-Diamino-6-(5-phospho-D-ribosylamino)pyrimidin-4(3H)-one <=> 5-Amino-6-(5'-phosphoribosylamino)uracil. 2,5-Diamino-6-(5-phospho-D-ribosylamino)pyrimidin-4(3H)-one + H2O <=> 5-Amino-6-(5'-phosphoribosylamino)uracil + Ammonia (R03459, EC 3.5.4.26). Catalysed by diaminohydroxyphosphoribosylaminopyrimidine deaminase / 5-amino-6-(5-phosphoribosylamino)uracil reductase: ribD (QP022_03905).
Step 3: 5-Amino-6-(5'-phosphoribosylamino)uracil <=> 5-Amino-6-(5'-phospho-D-ribitylamino)uracil. 5-Amino-6-(5'-phospho-D-ribitylamino)uracil + NADP+ <=> 5-Amino-6-(5'-phosphoribosylamino)uracil + NADPH + H+ (R03458, EC 1.1.1.193). Catalysed by diaminohydroxyphosphoribosylaminopyrimidine deaminase / 5-amino-6-(5-phosphoribosylamino)uracil reductase: ribD.
Step 4: 5-Amino-6-(5'-phospho-D-ribitylamino)uracil <=> 5-Amino-6-(1-D-ribitylamino)uracil. Reaction R07280. No gene is listed for this step.
Step 5: New starting compound: D-Ribulose 5-phosphate <=> L-3,4-Dihydroxybutan-2-one 4-phosphate. D-Ribulose 5-phosphate <=> L-3,4-Dihydroxybutan-2-one 4-phosphate + Formate (R07281, EC 4.1.99.12). Catalysed by 3,4-dihydroxy 2-butanone 4-phosphate synthase / GTP cyclohydrolase II: QP022_09390.
Step 6: 5-Amino-6-(1-D-ribitylamino)uracil + L-3,4-Dihydroxybutan-2-one 4-phosphate <=> 6,7-Dimethyl-8-(D-ribityl)lumazine. 5-Amino-6-(1-D-ribitylamino)uracil + L-3,4-Dihydroxybutan-2-one 4-phosphate <=> 6,7-Dimethyl-8-(D-ribityl)lumazine + 2 H2O + Orthophosphate (R04457, EC 2.5.1.78). Catalysed by 6,7-dimethyl-8-ribityllumazine synthase: ribH (QP022_00855).
Step 7: 6,7-Dimethyl-8-(D-ribityl)lumazine <=> Riboflavin. 2 6,7-Dimethyl-8-(D-ribityl)lumazine <=> Riboflavin + 5-Amino-6-(1-D-ribitylamino)uracil (R00066, EC 2.5.1.9). Catalysed by riboflavin synthase: QP022_08030.
Step 8: Riboflavin <=> FMN. ATP + Riboflavin <=> ADP + FMN (R00549, EC 2.7.1.26). Catalysed by riboflavin kinase / FMN adenylyltransferase: QP022_01180.
Step 9: FMN <=> FAD. ATP + FMN <=> Diphosphate + FAD (R00161, EC 2.7.7.2). Catalysed by riboflavin kinase / FMN adenylyltransferase: QP022_01180.

[C5 isoprenoid biosynthesis, non-mevalonate pathway (module M00096, partly present)]
Step 1: D-Glyceraldehyde 3-phosphate + Pyruvate <=> 1-Deoxy-D-xylulose 5-phosphate. Pyruvate + D-Glyceraldehyde 3-phosphate <=> 1-Deoxy-D-xylulose 5-phosphate + CO2 (R05636, EC 2.2.1.7). Catalysed by 1-deoxy-D-xylulose-5-phosphate synthase: dxs (QP022_01545).
Step 2: 1-Deoxy-D-xylulose 5-phosphate <=> 2-C-Methyl-D-erythritol 4-phosphate. 2-C-Methyl-D-erythritol 4-phosphate + NADP+ <=> 1-Deoxy-D-xylulose 5-phosphate + NADPH + H+ (R05688, EC 1.1.1.267). Catalysed by 1-deoxy-D-xylulose-5-phosphate reductoisomerase: QP022_02120.
Step 3: 2-C-Methyl-D-erythritol 4-phosphate <=> 4-(Cytidine 5'-diphospho)-2-C-methyl-D-erythritol. 2-C-Methyl-D-erythritol 4-phosphate + CTP <=> 4-(Cytidine 5'-diphospho)-2-C-methyl-D-erythritol + Diphosphate (R05633, EC 2.7.7.60). Catalysed by 2-C-methyl-D-erythritol 4-phosphate cytidylyltransferase: QP022_02215, QP022_02725.
Step 4: 4-(Cytidine 5'-diphospho)-2-C-methyl-D-erythritol <=> 2-Phospho-4-(cytidine 5'-diphospho)-2-C-methyl-D-erythritol. 4-(Cytidine 5'-diphospho)-2-C-methyl-D-erythritol + ATP <=> 2-Phospho-4-(cytidine 5'-diphospho)-2-C-methyl-D-erythritol + ADP (R05634, EC 2.7.1.148). Catalysed by 4-diphosphocytidyl-2-C-methyl-D-erythritol kinase: ispE (QP022_06180).
Step 5: 2-Phospho-4-(cytidine 5'-diphospho)-2-C-methyl-D-erythritol <=> 2-C-Methyl-D-erythritol 2,4-cyclodiphosphate. 2-Phospho-4-(cytidine 5'-diphospho)-2-C-methyl-D-erythritol <=> 2-C-Methyl-D-erythritol 2,4-cyclodiphosphate + CMP (R05637, EC 4.6.1.12). Catalysed by 2-C-methyl-D-erythritol 2,4-cyclodiphosphate synthase: ispF (QP022_02745).
Step 6: 2-C-Methyl-D-erythritol 2,4-cyclodiphosphate <=> 1-Hydroxy-2-methyl-2-butenyl 4-diphosphate. 2-C-Methyl-D-erythritol 2,4-cyclodiphosphate + 2 Reduced ferredoxin <=> 1-Hydroxy-2-methyl-2-butenyl 4-diphosphate + H2O + 2 Oxidized ferredoxin (R08689, EC 1.17.7.1). Catalysed by (E)-4-hydroxy-3-methylbut-2-enyl-diphosphate synthase: QP022_03200. Alternatively: 1-Hydroxy-2-methyl-2-butenyl 4-diphosphate + H2O + Oxidized flavodoxin <=> 2-C-Methyl-D-erythritol 2,4-cyclodiphosphate + Reduced flavodoxin (R10859, EC 1.17.7.3). Catalysed by (E)-4-hydroxy-3-methylbut-2-enyl-diphosphate synthase: QP022_03200.
Step 7: 1-Hydroxy-2-methyl-2-butenyl 4-diphosphate <=> Isopentenyl diphosphate. 1-Hydroxy-2-methyl-2-butenyl 4-diphosphate + 2 Reduced ferredoxin + 2 H+ <=> Isopentenyl diphosphate + 2 Oxidized ferredoxin + H2O (R05884, EC 1.17.7.4). Catalysed by 4-hydroxy-3-methylbut-2-en-1-yl diphosphate reductase: QP022_06075.
Step 8: Isopentenyl diphosphate <=> Dimethylallyl diphosphate. Reaction R01123. No gene is listed for this step.

[Lysine biosynthesis, DAP aminotransferase pathway, aspartate => lysine (module M00527, partly present)]
Step 1: L-Aspartate <=> 4-Phospho-L-aspartate. ATP + L-Aspartate <=> ADP + 4-Phospho-L-aspartate (R00480, EC 2.7.2.4). Catalysed by aspartate kinase: QP022_07130; bifunctional aspartokinase / homoserine dehydrogenase 1: thrA (QP022_06490).
Step 2: 4-Phospho-L-aspartate <=> L-Aspartate 4-semialdehyde. L-Aspartate 4-semialdehyde + Orthophosphate + NADP+ <=> 4-Phospho-L-aspartate + NADPH + H+ (R02291, EC 1.2.1.11). Catalysed by aspartate-semialdehyde dehydrogenase: QP022_03995.
Step 3: L-Aspartate 4-semialdehyde <=> (2S,4S)-4-Hydroxy-2,3,4,5-tetrahydrodipicolinate. L-Aspartate 4-semialdehyde + Pyruvate <=> (2S,4S)-4-Hydroxy-2,3,4,5-tetrahydrodipicolinate + H2O (R10147, EC 4.3.3.7). Catalysed by 4-hydroxy-tetrahydrodipicolinate synthase: dapA (QP022_07820).
Step 4: (2S,4S)-4-Hydroxy-2,3,4,5-tetrahydrodipicolinate <=> 2,3,4,5-Tetrahydrodipicolinate. 2,3,4,5-Tetrahydrodipicolinate + NAD+ + H2O <=> (2S,4S)-4-Hydroxy-2,3,4,5-tetrahydrodipicolinate + NADH + H+ (R04198, EC 1.17.1.8). Catalysed by 4-hydroxy-tetrahydrodipicolinate reductase: dapB (QP022_02865). Alternatively: 2,3,4,5-Tetrahydrodipicolinate + NADP+ + H2O <=> (2S,4S)-4-Hydroxy-2,3,4,5-tetrahydrodipicolinate + NADPH + H+ (R04199, EC 1.17.1.8). Catalysed by 4-hydroxy-tetrahydrodipicolinate reductase: dapB.
Step 5: 2,3,4,5-Tetrahydrodipicolinate <=> LL-2,6-Diaminoheptanedioate. Reaction R07613. No gene is listed for this step.
Step 6: LL-2,6-Diaminoheptanedioate <=> meso-2,6-Diaminoheptanedioate. Reaction R02735. No gene is listed for this step.
Step 7: meso-2,6-Diaminoheptanedioate <=> L-Lysine. meso-2,6-Diaminoheptanedioate <=> L-Lysine + CO2 (R00451, EC 4.1.1.20). Catalysed by diaminopimelate decarboxylase: QP022_01235, lysA (QP022_07135).

[Menaquinone biosynthesis, chorismate (+ polyprenyl-PP) => menaquinol (module M00116, partly present)]
Step 1: Chorismate <=> Isochorismate (R01717, EC 5.4.4.2). Catalysed by isochorismate synthase: QP022_01215.
Step 2: Isochorismate <=> 2-Succinyl-5-enolpyruvyl-6-hydroxy-3-cyclohexene-1-carboxylate. Isochorismate + 2-Oxoglutarate <=> 2-Succinyl-5-enolpyruvyl-6-hydroxy-3-cyclohexene-1-carboxylate + CO2 (R08165, EC 2.2.1.9). Catalysed by 2-succinyl-5-enolpyruvyl-6-hydroxy-3-cyclohexene-1-carboxylate synthase: menD (QP022_01210).
Step 3: 2-Succinyl-5-enolpyruvyl-6-hydroxy-3-cyclohexene-1-carboxylate <=> (1R,6R)-6-Hydroxy-2-succinylcyclohexa-2,4-diene-1-carboxylate. Reaction R08166. No gene is listed for this step.
Step 4: (1R,6R)-6-Hydroxy-2-succinylcyclohexa-2,4-diene-1-carboxylate <=> 2-Succinylbenzoate. Reaction R04031. No gene is listed for this step.
Step 5: 2-Succinylbenzoate <=> 2-Succinylbenzoyl-CoA. ATP + 2-Succinylbenzoate + CoA <=> AMP + Diphosphate + 2-Succinylbenzoyl-CoA (R04030, EC 6.2.1.26). Catalysed by o-succinylbenzoate---CoA ligase: QP022_01195.
Step 6: 2-Succinylbenzoyl-CoA <=> 1,4-Dihydroxy-2-naphthoyl-CoA. 2-Succinylbenzoyl-CoA <=> 1,4-Dihydroxy-2-naphthoyl-CoA + H2O (R07263, EC 4.1.3.36). Catalysed by naphthoate synthase: menB (QP022_01205).
Step 7: 1,4-Dihydroxy-2-naphthoyl-CoA <=> 1,4-Dihydroxy-2-naphthoate. Reaction R07262. No gene is listed for this step.
Step 8: 1,4-Dihydroxy-2-naphthoate + all-trans-Polyprenyl diphosphate <=> Demethylmenaquinol. all-trans-Polyprenyl diphosphate + 1,4-Dihydroxy-2-naphthoate <=> Demethylmenaquinol + Diphosphate + CO2 (R10757, EC 2.5.1.74). Catalysed by 1,4-dihydroxy-2-naphthoate polyprenyltransferase: menA (QP022_07855).
Step 9: Demethylmenaquinol <=> Menaquinol. Demethylmenaquinol + S-Adenosyl-L-methionine <=> Menaquinol + S-Adenosyl-L-homocysteine (R09736, EC 2.1.1.163). Catalysed by demethylmenaquinone methyltransferase / 2-methoxy-6-polyprenyl-1,4-benzoquinol methylase: ubiE (QP022_07530).

[Shikimate pathway, phosphoenolpyruvate + erythrose-4P => chorismate (module M00022, partly present)]
Step 1: Phosphoenolpyruvate + D-Erythrose 4-phosphate <=> 2-Dehydro-3-deoxy-D-arabino-heptonate 7-phosphate. Reaction R01826. No gene is listed for this step.
Step 2: 2-Dehydro-3-deoxy-D-arabino-heptonate 7-phosphate <=> 3-Dehydroquinate. 2-Dehydro-3-deoxy-D-arabino-heptonate 7-phosphate <=> 3-Dehydroquinate + Orthophosphate (R03083, EC 4.2.3.4). Catalysed by 3-dehydroquinate synthase: aroB (QP022_01125).
Step 3: 3-Dehydroquinate <=> 3-Dehydroshikimate. 3-Dehydroquinate <=> 3-Dehydroshikimate + H2O (R03084, EC 4.2.1.10). Catalysed by 3-dehydroquinate dehydratase II: aroQ (QP022_03465).
Step 4: 3-Dehydroshikimate <=> Shikimate. Reaction R02413. No gene is listed for this step.
Step 5: Shikimate <=> Shikimate 3-phosphate. ATP + Shikimate <=> ADP + Shikimate 3-phosphate (R02412, EC 2.7.1.71). Catalysed by shikimate kinase: QP022_02410.
Step 6: Shikimate 3-phosphate <=> 5-O-(1-Carboxyvinyl)-3-phosphoshikimate. Phosphoenolpyruvate + Shikimate 3-phosphate <=> Orthophosphate + 5-O-(1-Carboxyvinyl)-3-phosphoshikimate (R03460, EC 2.5.1.19). Catalysed by 3-phosphoshikimate 1-carboxyvinyltransferase: QP022_07190.
Step 7: 5-O-(1-Carboxyvinyl)-3-phosphoshikimate <=> Chorismate. 5-O-(1-Carboxyvinyl)-3-phosphoshikimate <=> Chorismate + Orthophosphate (R01714, EC 4.2.3.5). Catalysed by chorismate synthase: aroC (QP022_00230).

[Pantothenate biosynthesis, valine/L-aspartate => pantothenate (module M00119, partly present)]
Step 1: L-Valine <=> 3-Methyl-2-oxobutanoic acid. L-Valine + 2-Oxoglutarate <=> 3-Methyl-2-oxobutanoic acid + L-Glutamate (R01214, EC 2.6.1.42). Catalysed by branched-chain amino acid aminotransferase: QP022_04590.
Step 2: 3-Methyl-2-oxobutanoic acid <=> 2-Dehydropantoate. 5,10-Methylenetetrahydrofolate + 3-Methyl-2-oxobutanoic acid + H2O <=> Tetrahydrofolate + 2-Dehydropantoate (R01226, EC 2.1.2.11). Catalysed by 3-methyl-2-oxobutanoate hydroxymethyltransferase: panB (QP022_06170).
Step 3: 2-Dehydropantoate <=> (R)-Pantoate. Reaction R02472. No gene is listed for this step.
Step 4: New starting compound: L-Aspartate <=> beta-Alanine. L-Aspartate <=> beta-Alanine + CO2 (R00489, EC 4.1.1.11). Catalysed by aspartate 1-decarboxylase: QP022_06130.
Step 5: (R)-Pantoate + beta-Alanine <=> Pantothenate. ATP + (R)-Pantoate + beta-Alanine <=> AMP + Diphosphate + Pantothenate (R02473, EC 6.3.2.1). Catalysed by pantoate--beta-alanine ligase: panC (QP022_06125).

[Threonine biosynthesis, aspartate => homoserine => threonine (module M00018, partly present)]
Step 1: L-Aspartate <=> 4-Phospho-L-aspartate. Reaction R00480 (QP022_07130, thrA), as in step 1 of module M00527.
Step 2: 4-Phospho-L-aspartate <=> L-Aspartate 4-semialdehyde. Reaction R02291 (QP022_03995), as in step 2 of module M00527.
Step 3: L-Aspartate 4-semialdehyde <=> L-Homoserine. L-Homoserine + NAD+ <=> L-Aspartate 4-semialdehyde + NADH + H+ (R01773, EC 1.1.1.3). Catalysed by bifunctional aspartokinase / homoserine dehydrogenase 1: thrA. Alternatively: L-Homoserine + NADP+ <=> L-Aspartate 4-semialdehyde + NADPH + H+ (R01775, EC 1.1.1.3). Catalysed by bifunctional aspartokinase / homoserine dehydrogenase 1: thrA.
Step 4: L-Homoserine <=> O-Phospho-L-homoserine. Reaction R01771. No gene is listed for this step.
Step 5: O-Phospho-L-homoserine <=> L-Threonine. Reaction R01466. No gene is listed for this step.

[C10-C20 isoprenoid biosynthesis, bacteria (module M00364, partly present)]
Step 1: Dimethylallyl diphosphate + Isopentenyl diphosphate <=> Geranyl diphosphate. Dimethylallyl diphosphate + Isopentenyl diphosphate <=> Diphosphate + Geranyl diphosphate (R01658, EC 2.5.1.1). Catalysed by geranylgeranyl diphosphate synthase, type II: QP022_06435.
Step 2: Geranyl diphosphate + Isopentenyl diphosphate <=> trans,trans-Farnesyl diphosphate. Geranyl diphosphate + Isopentenyl diphosphate <=> Diphosphate + trans,trans-Farnesyl diphosphate (R02003, EC 2.5.1.10). Catalysed by geranylgeranyl diphosphate synthase, type II: QP022_06435.
Step 3: trans,trans-Farnesyl diphosphate + Isopentenyl diphosphate <=> Geranylgeranyl diphosphate. trans,trans-Farnesyl diphosphate + Isopentenyl diphosphate <=> Diphosphate + Geranylgeranyl diphosphate (R02061, EC 2.5.1.29). Catalysed by geranylgeranyl diphosphate synthase, type II: QP022_06435.

[Further reactions]
* (S)-3-Methyl-2-oxopentanoic acid <=> L-Isoleucine. L-Isoleucine + 2-Oxoglutarate <=> (S)-3-Methyl-2-oxopentanoic acid + L-Glutamate (R02199, EC 2.6.1.42). Catalysed by branched-chain amino acid aminotransferase: QP022_04590.
* 3-(Imidazol-4-yl)-2-oxopropyl phosphate <=> L-Histidinol phosphate. L-Histidinol phosphate + 2-Oxoglutarate <=> 3-(Imidazol-4-yl)-2-oxopropyl phosphate + L-Glutamate (R03243, EC 2.6.1.9). Catalysed by histidinol-phosphate aminotransferase: hisC (QP022_07340).
* L-Glutamate <=> L-Glutamyl-tRNA(Glu). tRNA(Glu) + L-Glutamate + ATP <=> L-Glutamyl-tRNA(Glu) + Diphosphate + AMP (R05578, EC 6.1.1.17). Catalysed by glutamyl-tRNA synthetase: gltX (QP022_02370).
* Hydroxymethylbilane <=> Uroporphyrinogen III. Hydroxymethylbilane <=> Uroporphyrinogen III + H2O (R03165, EC 4.2.1.75). Catalysed by uroporphyrinogen-III synthase: QP022_03505.
* Coproporphyrinogen III <=> Protoporphyrinogen IX. Coproporphyrinogen III + 2 S-Adenosyl-L-methionine <=> Protoporphyrinogen IX + 2 CO2 + 2 L-Methionine + 2 5'-Deoxyadenosine (R06895, EC 1.3.98.3). Catalysed by oxygen-independent coproporphyrinogen III oxidase: hemN (QP022_00660).
* Protoporphyrinogen IX <=> Protoporphyrin. Protoporphyrinogen IX + 3 Oxygen <=> Protoporphyrin + 3 Hydrogen peroxide (R03222, EC 1.3.3.4). Catalysed by protoporphyrinogen/coproporphyrinogen III oxidase: hemG (QP022_06530).
* 2-Phosphoglycolate <=> Glycolate. 2-Phosphoglycolate + H2O <=> Glycolate + Orthophosphate (R01334, EC 3.1.3.18). Catalysed by phosphoglycolate phosphatase: QP022_00885, QP022_07760.
* Glycine <=> L-Serine. 5,10-Methylenetetrahydrofolate + Glycine + H2O <=> Tetrahydrofolate + L-Serine (R00945, EC 2.1.2.1). Catalysed by glycine hydroxymethyltransferase: glyA (QP022_09555).
* Hydroxypyruvate <=> D-Glycerate. D-Glycerate + NAD+ <=> Hydroxypyruvate + NADH + H+ (R01388, EC 1.1.1.29). Catalysed by glycerate dehydrogenase: QP022_05610.
* Glycine <=> Ammonia. Glycine + Tetrahydrofolate + NAD+ <=> 5,10-Methylenetetrahydrofolate + Ammonia + CO2 + NADH + H+ (R01221, EC 1.4.1.27). Catalysed by glycine cleavage system P protein (glycine dehydrogenase) subunit 1: gcvPA (QP022_06045); glycine cleavage system P protein (glycine dehydrogenase) subunit 2: gcvPB (QP022_06040); dihydrolipoyl dehydrogenase: lpdA (QP022_06035); glycine cleavage system T protein (aminomethyltransferase): gcvT (QP022_06055); glycine cleavage system H protein: gcvH (QP022_06050).
* 2-Methoxy-6-all-trans-polyprenyl-1,4-benzoquinol <=> 5-Methoxy-2-methyl-3-(all-trans-polyprenyl)benzene-1,4-diol. S-Adenosyl-L-methionine + 2-Methoxy-6-all-trans-polyprenyl-1,4-benzoquinol <=> S-Adenosyl-L-homocysteine + 5-Methoxy-2-methyl-3-(all-trans-polyprenyl)benzene-1,4-diol (R09737, EC 2.1.1.201). Catalysed by demethylmenaquinone methyltransferase / 2-methoxy-6-polyprenyl-1,4-benzoquinol methylase: ubiE.
* D-Fructose 6-phosphate <=> D-Mannose 6-phosphate. D-Mannose 6-phosphate <=> D-Fructose 6-phosphate (R00772, EC 5.3.1.8). Catalysed by mannose-6-phosphate isomerase: QP022_09500.
* D-Mannose 6-phosphate <=> D-Mannose 1-phosphate (R01818, EC 5.4.2.8). Catalysed by phosphomannomutase: glmM (QP022_06550).
* D-Mannose 1-phosphate <=> GDP-mannose. GTP + D-Mannose 1-phosphate <=> Diphosphate + GDP-mannose (R00885, EC 2.7.7.13). Catalysed by mannose-1-phosphate guanylyltransferase: QP022_06420, QP022_08370.
* Anthraniloyl-CoA <=> 2-Methylquinolin-4-ol. Anthraniloyl-CoA + 2 Malonyl-CoA <=> 2-Methylquinolin-4-ol + 3 CO2 + 3 CoA (R12049, EC 2.3.1.-). Catalysed by acyl carrier protein: QP022_03080.
* L-Methionine <=> S-Adenosyl-L-methionine. Orthophosphate + Diphosphate + S-Adenosyl-L-methionine <=> ATP + L-Methionine + H2O (R00177, EC 2.5.1.6). Catalysed by S-adenosylmethionine synthetase: metK (QP022_03495).
* Citrate <=> cis-Aconitate. Citrate <=> cis-Aconitate + H2O (R01325, EC 4.2.1.3). Catalysed by aconitate hydratase: QP022_01160.
* cis-Aconitate <=> Isocitrate. Isocitrate <=> cis-Aconitate + H2O (R01900, EC 4.2.1.3). Catalysed by aconitate hydratase: QP022_01160.
* (S)-Malate <=> Oxaloacetate. (S)-Malate + NAD+ <=> Oxaloacetate + NADH + H+ (R00342, EC 1.1.1.37). Catalysed by malate dehydrogenase: QP022_02045.
* ADP-glucose <=> Amylose. ADP-glucose + Amylose <=> ADP + Amylose (R02421, EC 2.4.1.21). Catalysed by starch synthase: QP022_06120.
* Amylose <=> Starch (R02110, EC 2.4.1.18). Catalysed by 1,4-alpha-glucan branching enzyme: QP022_00735.
* Ammonia <=> L-Glutamine. ATP + L-Glutamate + Ammonia <=> ADP + Orthophosphate + L-Glutamine (R00253, EC 6.3.1.2). Catalysed by glutamine synthetase: QP022_00670, QP022_02295.
* L-Glutamine <=> Carbamoyl phosphate. 2 ATP + L-Glutamine + HCO3- + H2O <=> 2 ADP + Orthophosphate + L-Glutamate + Carbamoyl phosphate (R00575, EC 6.3.5.5). Catalysed by carbamoyl-phosphate synthase large subunit: QP022_01230, carB (QP022_07380); carbamoyl-phosphate synthase small subunit: carA (QP022_07385).
* Chorismate <=> Anthranilate. Chorismate + Ammonia <=> Anthranilate + Pyruvate + H2O (R00985, EC 4.1.3.27). Catalysed by anthranilate synthase component II: QP022_05660.
* Chorismate <=> Anthranilate. Chorismate + L-Glutamine <=> Anthranilate + Pyruvate + L-Glutamate (R00986, EC 4.1.3.27). Catalysed by anthranilate synthase component II: QP022_05660.
* N-(5-Phospho-D-ribosyl)anthranilate <=> 1-(2-Carboxyphenylamino)-1-deoxy-D-ribulose 5-phosphate (R03509, EC 5.3.1.24). Catalysed by phosphoribosylanthranilate isomerase: QP022_08295.
* Chorismate <=> Prephenate (R01715, EC 5.4.99.5). Catalysed by chorismate mutase: QP022_05470.
* Phenylpyruvate <=> L-Phenylalanine. L-Phenylalanine + 2-Oxoglutarate <=> Phenylpyruvate + L-Glutamate (R00694, EC 2.6.1.1, 2.6.1.9). Catalysed by aspartate aminotransferase: QP022_00210; histidinol-phosphate aminotransferase: hisC.
* trans,trans-Farnesyl diphosphate <=> di-trans,poly-cis-Undecaprenyl diphosphate. trans,trans-Farnesyl diphosphate + 8 Isopentenyl diphosphate <=> di-trans,poly-cis-Undecaprenyl diphosphate + 8 Diphosphate (R06447, EC 2.5.1.31). Catalysed by undecaprenyl diphosphate synthase: QP022_03335.
* trans,trans-Farnesyl diphosphate <=> all-trans-Octaprenyl diphosphate. trans,trans-Farnesyl diphosphate + 5 Isopentenyl diphosphate <=> all-trans-Octaprenyl diphosphate + 5 Diphosphate (R09248, EC 2.5.1.90). Catalysed by octaprenyl-diphosphate synthase: QP022_03035.
